One subsystem of AGORA2 Bifidobacterium bifidum PRL2010, a genome-scale metabolic model of Bifidobacterium bifidum PRL2010, version 2.01: 7 reactions and 14 genes.

- L-alanine <=> D-alanine in the cytosol. Alanine Racemase (EC 5.1.1.1), encoded by 702459.3.1385.peg.
- 2 D-alanine + ATP => ADP + D-Alanyl-D-alanine + proton + hydrogenphosphate in the cytosol. D-alanine--D-alanine ligase (EC 6.3.2.4), encoded by 702459.6.peg.278.
- L-aspartate + ATP + L-citrulline => AMP + N(omega)-(L-Arginino)succinate + proton + Diphosphate in the cytosol. Argininosuccinate Synthase (EC 6.3.4.5), encoded by 702459.3.1196_23.peg.
- N(omega)-(L-Arginino)succinate <=> L-arginine + Fumarate in the cytosol. Argininosuccinate Lyase (EC 4.3.2.1), encoded by 702459.3.1187_26.peg or 702459.3.666_25.peg.
- L-aspartate + ATP + L-glutamine + Water => AMP + L-asparagine + L-glutamate + proton + Diphosphate in the cytosol. Asparagine Synthase (Glutamine-Hydrolysing) (EC 6.3.5.4), no gene assigned.
- 2-Oxoglutarate + L-aspartate <=> L-glutamate + Oxaloacetate in the cytosol. Aspartate Transaminase (EC 2.6.1.1), encoded by 702459.3.1238.peg or 702459.3.1726.peg or 702459.3.268.peg or 702459.3.303.peg or 702459.3.346.peg or 702459.3.461.peg.
- L-aspartate => Fumarate + Ammonium in the cytosol. L-aspartase (EC 4.3.1.1), encoded by 702459.6.peg.1316 or (702459.6.peg.1826 and 702459.6.peg.1827).

Genes: 702459.6.peg.278, 702459.3.1385.peg, 702459.3.1187_26.peg, 702459.3.666_25.peg, 702459.3.1196_23.peg, 702459.6.peg.1316, 702459.6.peg.1826, 702459.6.peg.1827, 702459.3.1238.peg, 702459.3.1726.peg, 702459.3.268.peg, 702459.3.303.peg, 702459.3.346.peg, 702459.3.461.peg

Subsystem: Alanine and aspartate metabolism